Pyrimidine metabolism - Wolbachia endosymbiont of Liriomyza huidobrensis wLhui
KEGG pathway wenl00240
Organism: Wolbachia endosymbiont of Liriomyza huidobrensis wLhui (Prokaryotes > Bacteria > Alphaproteobacteria > Rickettsiales)
Derived from the reference map by orthology, which does not show that the pathway is active here.
Only part of this genome's gene assignments is listed here.
Class: Metabolism > Nucleotide metabolism

## Reactions
  Orotate + 5-Phospho-alpha-D-ribose 1-diphosphate <=> Orotidine 5'-phosphate. Orotidine 5'-phosphate + Diphosphate <=> Orotate + 5-Phospho-alpha-D-ribose 1-diphosphate (R01870, EC 2.4.2.10). Catalysed by orotate phosphoribosyltransferase: pyrE (ACFDSB_06190).
  dTMP => dTDP. ATP + dTMP <=> ADP + dTDP (R02094, EC 2.7.4.9). Catalysed by dTMP kinase: tmk (ACFDSB_04725).
  dUMP => dUDP. ATP + dUMP <=> ADP + dUDP (R02098, EC 2.7.4.9). Catalysed by dTMP kinase: tmk.
